D-Glutamine and D-glutamate metabolism in Brevibacillus laterosporus LMG 15441
Subsystem of KBase model GCF_000219535.2, a genome-scale metabolic model of Brevibacillus laterosporus LMG 15441. It holds 3 reactions and 3 genes.
The model file names no subsystems; reactions are grouped by the subsystem or pathway that their identifiers have in BiGG, VMH, KEGG or MetaCyc, so a group may be only a fragment of its pathway.

- ATP + L-Alanine + UDP-MurNAc -> ADP + Phosphate + H+ + UDP-N-acetylmuramoyl-L-alanine in the cytosol. UDP-N-acetylmuramate:L-alanine ligase (ADP-forming) (EC 6.3.2.8), encoded by BRLA_RS06080.
- ATP + D-Glutamate + UDP-N-acetylmuramoyl-L-alanine -> ADP + Phosphate + H+ + UDP-N-acetylmuramoyl-L-alanyl-D-glutamate in the cytosol. UDP-N-acetylmuramoyl-L-alanine:D-glutamate ligase(ADP-forming) (EC 6.3.2.9), encoded by BRLA_RS16875.
- L-Glutamate <-> D-Glutamate in the cytosol. glutamate racemase (EC 5.1.1.3), encoded by BRLA_RS05920.